# Cardiolipin Biosynthesis CL(i-14:0/i-16:0/19:0/21:0) (SMP0569916)

Organism: Bos taurus
Category: Metabolite Pathway / Metabolic
Propagated by homology from SMP0446918

## Description
Cardiolipin (CL) is an important component of the inner mitochondrial membrane where it constitutes about 20% of the total lipid composition. It is essential for the optimal function of numerous enzymes that are involved in mitochondrial energy metabolism (Wikipedia). Cardiolipin biosynthesis occurs mainly in the mitochondria, but there also exists an alternative synthesis route for CDP-diacylglycerol that takes place in the endoplasmic reticulum. This second route may supplement this pathway. All membrane-localized enzymes are coloured dark green in the image. First, dihydroxyacetone phosphate (or glycerone phosphate) from glycolysis is used by the cytosolic enzyme glycerol-3-phosphate dehydrogenase [NAD(+)] to synthesize sn-glycerol 3-phosphate. Second, the mitochondrial outer membrane enzyme glycerol-3-phosphate acyltransferase esterifies an acyl-group to the sn-1 position of sn-glycerol 3-phosphate to form 1-acyl-sn-glycerol 3-phosphate (lysophosphatidic acid or LPA). Third, the enzyme 1-acyl-sn-glycerol-3-phosphate acyltransferase converts LPA into phosphatidic acid (PA or 1,2-diacyl-sn-glycerol 3-phosphate) by esterifying an acyl-group to the sn-2 position of the glycerol backbone. PA is then transferred to the inner mitochondrial membrane to continue cardiolipin synthesis. Fourth, magnesium-dependent phosphatidate cytidylyltransferase catalyzes the conversion of PA into CDP-diacylglycerol. Fifth, CDP-diacylglycerol--glycerol-3-phosphate 3-phosphatidyltransferase synthesizes phosphatidylglycerophosphate (PGP). Sixth, phosphatidylglycerophosphatase and protein-tyrosine phosphatase dephosphorylates PGP to form phosphatidylglycerol (PG). Last, cardiolipin synthase catalyzes the synthesis of cardiolipin by transferring a phosphatidyl group from a second CDP-diacylglycerol to PG. It requires a divalent metal cation cofactor.

## Reactions among these elements
1. Dihydroxyacetone phosphate + NADH => Glycerol 3-phosphate + NAD; catalyst: Glycerol-3-phosphate dehydrogenase [NAD(+)], cytoplasmic (GPD1)
2. Isotetradecanoyl-CoA + Glycerol 3-phosphate => Coenzyme A + LysoPA(i-14:0/0:0); catalyst: Glycerol-3-phosphate acyltransferase
3. LysoPA(i-14:0/0:0) + Isohexadecanoyl-CoA => PA(i-14:0/i-16:0) + Coenzyme A; catalyst: 1-Acyl-sn-glycerol-3-phosphate acyltransferase epsilon
4. Cytidine triphosphate + PA(i-14:0/i-16:0) => Pyrophosphate + CDP-DG(i-14:0/i-16:0); catalyst: Phosphatidate cytidylyltransferase 2
5. CDP-DG(i-14:0/i-16:0) + Glycerol 3-phosphate => PGP(i-14:0/i-16:0) + Cytidine monophosphate; catalyst: CDP-diacylglycerol--glycerol-3-phosphate 3-phosphatidyltransferase, mitochondrial

## Proteins
Glycerol-3-phosphate dehydrogenase [NAD(+)], cytoplasmic (GPD1, Q5EA88); Glycerol-3-phosphate dehydrogenase [NAD(+)], cytoplasmic (GPD1, Q2HJE6); Phosphatidate cytidylyltransferase 2 (CDS2, A0JNC1); CDP-diacylglycerol--glycerol-3-phosphate 3-phosphatidyltransferase, mitochondrial (PGS1, Q2KJ28); Glycerol-3-phosphate acyltransferase; 1-Acyl-sn-glycerol-3-phosphate acyltransferase epsilon; Phosphatidylglycerophosphatase and protein-tyrosine phosphatase 1; Cardiolipin synthase

## Genes in the diagram
GPAM, AGPAT4, PTPMT1, CRLS1

## Metabolites
CDP-DG(i-14:0/i-16:0); Coenzyme A; Cytidine monophosphate; Cytidine triphosphate; Dihydroxyacetone phosphate; Glycerol 3-phosphate; Hydrogen Ion; Isohexadecanoyl-CoA; Isotetradecanoyl-CoA; LysoPA(i-14:0/0:0); NAD; NADH; PA(i-14:0/i-16:0); PG(16:0/16:0); PGP(i-14:0/i-16:0); Phosphate; Pyrophosphate; Water

## References
PMID 16305752, PMID 16276094, PMID 19393038